AGORA2 Streptococcus pneumoniae GA47751: Glutathione metabolism
Organism: Streptococcus pneumoniae GA47751
5 reactions and 3 genes.

reaction | equation | compartment | EC | gene rule | PMID
AMPTASECG: Alanyl Aminopeptidase (Cys-Gly) | L-cysteinylglycine + H2O → L-cysteine + Glycine | cytosol | 3.4.11.1, 3.4.11.2, 3.4.11.23, 3.4.13.-, 3.4.13.18 | SPAR104_RS08730 or SPAR104_RS03890 | -
GLUCYS: Gamma-Glutamylcysteine Synthetase | ATP + L-cysteine + L-glutamate → ADP + gamma-L-Glutamyl-L-cysteine + H+ + phosphate | cytosol | 6.3.2.2 | - | -
GTHS: Glutathione Synthetase | ATP + gamma-L-Glutamyl-L-cysteine + Glycine → ADP + Reduced glutathione + H+ + phosphate | cytosol | 6.3.2.3 | - | -
GTHRD: glutathione disulfide reductase | 2 Reduced glutathione + NADP+ ⇌ Oxidized glutathione + H+ + NADPH | cytosol | 1.8.1.7 | SPAR104_RS06555 | -
GGTA: Gamma-glutamyltransferase | L-cysteinylglycine + L-glutamate → Reduced glutathione + H2O | cytosol | 2.3.2.2 | - | -

Genes: SPAR104_RS08730, SPAR104_RS03890, SPAR104_RS06555